1056_or_mb1_mdr_rdr_dp_mb2_lib_bz_fix (JorgeAEP/JorgeEspejel_MasterThesis): Aromatic Acid Breakdown
Organism: an organism or community that the file does not name
3 reactions and 1 gene.
The model file names no subsystems; reactions are grouped by the subsystem or pathway that their identifiers have in BiGG, VMH, KEGG or MetaCyc, so a group may be only a fragment of its pathway.

reaction | equation | compartment | EC | gene rule | PMID
Aldehyde dehydrogenase  4 hydroxyphenylacetaldehyde  NAD | 4-Hydroxyphenylacetaldehyde + H2O + NAD+ <-> 4-Hydroxyphenylacetate + 2 H+ + NADH | cytosol | 1.2.1.53 | - | -
OPET decarboxylase | 5-Carboxy-2-oxohept-3-enedioate + H+ -> 2-Hydroxyhepta-2-4-dienedioate + CO2 | cytosol | - | LGNGDG_00756 | -
Phenylacetic acid transport via outer membrane porin | Phenylacetic acid [extracellular space] <-> Phenylacetic acid [periplasm] | several | - | - | -